Lipopolysaccharide biosynthesis in Bifidobacterium angulatum DSM 20098 = JCM 7096
Subsystem of KBase model GCF_001025155.1, a genome-scale metabolic model of Bifidobacterium angulatum DSM 20098 = JCM 7096. It holds 16 reactions.
The model file names no subsystems; reactions are grouped by the subsystem or pathway that their identifiers have in BiGG, VMH, KEGG or MetaCyc, so a group may be only a fragment of its pathway.

- UDP-N-acetylglucosamine + H+ + HMA -> UDP-3-O-(beta-hydroxymyristoyl)-N-acetylglucosamine + ACP in the cytosol. (R)-3-Hydroxytetradecanoly-[acyl-carrier-protein]:UDP-N-acetyl-glucosamine 3-O-(3-hydroxytetradecanoyl)transferase (EC 2.3.1.129), no gene assigned.
- H2O + UDP-3-O-(beta-hydroxymyristoyl)-N-acetylglucosamine -> Acetate + UDP-3-O-(beta-hydroxymyristoyl)-D-glucosamine in the cytosol. UDP-3-O-[(3R)-3-hydroxymyristoyl]-N-acetylglucosamine amidohydrolase (EC 3.5.1.108), no gene assigned.
- UDP-3-O-(beta-hydroxymyristoyl)-D-glucosamine + HMA -> UDP-2,3-bis(3-hydroxytetradecanoyl)glucosamine + ACP in the cytosol. (3R)-3-hydroxymyristoyl-[acyl-carrier protein]:UDP-3-O-[(3R)-3-hydroxymyristoyl]-alpha-D-glucosamine N-acetyltransferase (EC 2.3.1.191), no gene assigned.
- H2O + UDP-2,3-bis(3-hydroxytetradecanoyl)glucosamine -> 2 H+ + UMP + Lipid X in the cytosol. UDP-2,3-bis[(3R)-3-hydroxymyristoyl]-alpha-D-glucosamine 2,3-bis[(3R)-3-hydroxymyristoyl]-beta-D-glucosaminyl 1-phosphate phosphohydrolase (EC 3.6.1.54), no gene assigned.
- UDP-2,3-bis(3-hydroxytetradecanoyl)glucosamine + Lipid X -> UDP + Lipid A disaccharide in the cytosol. UDP-2,3-bis(3-hydroxytetradecanoyl)glucosamine:2,3-bis-(3-hydroxytetradecanoyl)-alpha-D-glucosaminyl-1-phosphate 2,3-bis(3-hydroxytetradecanoyl)-glucosaminyltransferase (EC 2.4.1.182), no gene assigned.
- ATP + Lipid A disaccharide -> ADP + H+ + Lipid IV(A) in the cytosol. ATP:2,3,2',3'-tetrakis(3-hydroxytetradecanoyl)-D-glucosaminyl-beta-D-1,6-glucosaminyl-alpha-phosphate 4-O'-phosphotransferase (EC 2.7.1.130), no gene assigned.
- CMP-KDO + Lipid IV(A) -> CMP + H+ + KDO-lipid IV(A) in the cytosol. CMP-3-deoxy-D-manno-oct-2-ulosonate:lipid IVA 3-deoxy-D-manno-oct-2-ulosonate transferase (EC 2.4.99.12), no gene assigned.
- CMP-KDO + KDO-lipid IV(A) -> CMP + H+ + kdo2-lipid iva in the cytosol. CMP-3-deoxy-D-manno-oct-2-ulosonate:(KDO)-lipid IVA 3-deoxy-D-manno-oct-2-ulosonate transferase (EC 2.4.99.13), no gene assigned.
- kdo2-lipid iva + Dodecanoyl-ACP -> Lauroyl-KDO2-lipid IV(A) + ACP in the cytosol. Endotoxin Synthesis (lauroyl transferase) (EC 2.3.1.-, 2.3.1.241), no gene assigned.
- Lauroyl-KDO2-lipid IV(A) + Myristoyl-ACP -> kdo2-lipid a + ACP in the cytosol. Endotoxin Synthesis (myristoyl transferase) (EC 2.3.1.-), no gene assigned.
- Sedoheptulose7-phosphate -> D-Glycero-D-manno-heptose7-phosphate in the cytosol. D-glycero-beta-D-manno-heptose-7-phosphate aldose-ketose-isomerase (EC 5.3.1.28), no gene assigned.
- ATP + D-Glycero-D-manno-heptose7-phosphate -> ADP + H+ + D-Glycero-D-manno-heptose1-7-bisphosphate in the cytosol. ATP:D-glycero-beta-D-manno-heptose 7-phosphate 1-phosphotransferase (EC 2.7.1.167), no gene assigned.
- H2O + D-Glycero-D-manno-heptose1-7-bisphosphate -> Phosphate + D-Glycero-D-manno-heptose1-phosphate in the cytosol. D-glycero-beta-D-manno-heptose 1,7-bisphosphate 7-phosphohydrolase (EC 3.1.3.82), no gene assigned.
- ATP + D-Glycero-D-manno-heptose1-phosphate -> PPi + ADP-D-glycero-D-manno-heptose in the cytosol. ATP:D-glycero-beta-D-manno-heptose 1-phosphate adenylyltransferase (EC 2.7.7.70), no gene assigned.
- ADP-D-glycero-D-manno-heptose -> ADP-L-glycero-D-manno-heptose in the cytosol. ADP-D-glycero-D-manno-heptose 6-epimerase (EC 5.1.3.20), no gene assigned.
- CTP + KDO -> PPi + H+ + CMP-KDO in the cytosol. CTP:3-deoxy-D-manno-octulosonate cytidylyltransferase (EC 2.7.7.38), no gene assigned.